A KEGG organism pathway
Organism: Clostridium sp. BNL1100 (Prokaryotes > Bacteria > Clostridia > Clostridium)
Genes are placed on KEGG's reference pathway by orthology. The organism may not use every step.

Reactions:
* Dolichyl phosphate D-mannose + [Protein]-L-serine <=> Dolichyl phosphate + G13027 (R07620, EC 2.4.1.109). Catalysed by dolichyl-phosphate-mannose-protein mannosyltransferase: Clo1100_0827.

This pathway is Other types of O-glycan biosynthesis - Clostridium sp. BNL1100.
KEGG pathway clb00514
Class: Metabolism > Glycan biosynthesis and metabolism

O-linked glycosylation is the attachment of monosaccharides to the hydroxyl groups of amino acids, mostly serine and threonine, and is found in eukaryotes, archaea and bacteria. O-glycans exhibit diverse types of modifications where the innermost monosaccharide is N-acetylgalactosamine (map00512), mannose in mammals (map00515), and others (this map) including N-acetylglucosamine, fucose, glucose, galactose, mannose in yeast and arabinose in plants.
